C3M10 (sirno/niche_expansion_data), a genome-scale metabolic model of an organism or community that the file does not name: subsystems with one or two reactions
The model file names no subsystems; reactions are grouped by the subsystem or pathway that their identifiers have in BiGG, VMH, KEGG or MetaCyc, so a group may be only a fragment of its pathway.

Benzoate degradation
- Coenzyme A + 3-Oxoadipyl-CoA → Acetyl-CoA + Succinyl-CoA in the cytosol. 3-oxoadipyl-CoA thiolase (EC 2.3.1.174), encoded by SEED_fig_6666666_304727_peg_3506 or SEED_fig_6666666_304727_peg_3676.

Urea cycle and metabolism of amino groups
- 4-Aminobutanal + H2O + Nicotinamide adenine dinucleotide phosphate → 4-Aminobutanoate + 2 H+ + Nicotinamide adenine dinucleotide phosphate - reduced in the cytosol. 4-Aminobutyraldehyde:NAD+ oxidoreductase (EC 1.2.1.3), encoded by SEED_fig_6666666_304727_peg_658.

Alternate Carbon, Butanediol Metabolism
- Coenzyme A + Nicotinamide adenine dinucleotide + R Acetoin → Acetaldehyde + Acetyl-CoA + H+ + Nicotinamide adenine dinucleotide - reduced in the cytosol. Acetoin dehydrogenase, encoded by SEED_fig_6666666_304727_peg_2105 or (SEED_fig_6666666_304727_peg_4415 and SEED_fig_6666666_304727_peg_448).

Coenzymes and prosthetic groups
- 5-amino-1-(5-phospho-D-ribosyl)imidazole + H2O → 4-Amino-5-hydroxymethyl-2-methylpyrimidine + Glycolaldehyde + 0.5 O2 + Phosphate in the cytosol. 4 amino 5 hydroxymethyl 2 methylpyrimidine synthetase, encoded by SEED_fig_6666666_304727_peg_363.

Purine metabolism (De novo)
- 5-amino-1-(5-phospho-D-ribosyl)imidazole + ATP + CO2 + H2O → 5-amino-1-(5-phospho-D-ribosyl)imidazole-4-carboxylate + ADP + 2 H+ + Phosphate in the cytosol. Phosphoribosylaminoimidazole carboxylase  ATP dependent, encoded by SEED_fig_6666666_304727_peg_239 and SEED_fig_6666666_304727_peg_240.

IMP Biosynthesis
- 5-amino-1-(5-phospho-D-ribosyl)imidazole + CO2 ⇌ 5-amino-1-(5-phospho-D-ribosyl)imidazole-4-carboxylate + H+ in the cytosol. Phosphoribosylaminoimidazole carboxylase (EC 4.1.1.21), encoded by SEED_fig_6666666_304727_peg_239 or SEED_fig_6666666_304727_peg_240 or SEED_fig_6666666_304727_peg_2657.

Stickland Reaction
- 2-Oxoglutarate + D-Alanine ⇌ D-Glutamate + Pyruvate in the cytosol. D-alanine transaminase (EC 2.6.1.21), encoded by SEED_fig_6666666_304727_peg_915.

Glycerolipid metabolism
- D-Glyceraldehyde + H+ + Nicotinamide adenine dinucleotide phosphate - reduced → Glycerol + Nicotinamide adenine dinucleotide phosphate in the cytosol. Alcohol dehydrogenase  glycerol  NADP (EC 1.1.1.72), encoded by SEED_fig_6666666_304727_peg_174.
- D-Glyceraldehyde + H2O + Nicotinamide adenine dinucleotide → (R)-Glycerate + 2 H+ + Nicotinamide adenine dinucleotide - reduced in the cytosol. D-Glyceraldehyde dehydrogenase (EC 1.2.1.3), encoded by SEED_fig_6666666_304727_peg_2251 or SEED_fig_6666666_304727_peg_658.

Redox Metabolism
- Hydrogen peroxide + Methanol → Formaldehyde + 2 H2O in the cytosol. Peroxidase (multiple substrates) (EC 1.11.1.7), encoded by SEED_fig_6666666_304727_peg_2816.
- Formaldehyde + H2O + Nicotinamide adenine dinucleotide → Formate + 2 H+ + Nicotinamide adenine dinucleotide - reduced in the cytosol. Aldehyde dehydrogenase  formaldehyde  NAD (EC 1.2.1.46), encoded by SEED_fig_6666666_304727_peg_2251 or SEED_fig_6666666_304727_peg_3449.

Respiratory chain
- 2 H+ [cytosol] + 2 Ferricytochrome c-553 [cytosol] + Menaquinol 6 [cytosol] → 4 H+ [extracellular space] + Menaquinone 6 [cytosol] + 2 Ferrocytochrome c-553 [cytosol]. BC10 new, no gene assigned.
- 3 H+ [cytosol] + Nicotinamide adenine dinucleotide phosphate - reduced [cytosol] + Menaquinone 6 [cytosol] → Nicotinamide adenine dinucleotide phosphate [cytosol] + 2 H+ [extracellular space] + Menaquinol 6 [cytosol]. NDH 1, encoded by SEED_fig_6666666_304727_peg_1936.

Glycine, serine and threonine metabolism
- Betaine aldehyde + H2O + Nicotinamide adenine dinucleotide → Glycine betaine + 2 H+ + Nicotinamide adenine dinucleotide - reduced in the cytosol. Betaine-aldehyde dehydrogenase (EC 1.2.1.8), encoded by SEED_fig_6666666_304727_peg_1762.
- Glycine + H+ + Lipoylprotein → CO2 + S Aminomethyldihydrolipoylprotein in the cytosol. Glycine-cleavage complex (EC 1.4.4.2), encoded by SEED_fig_6666666_304727_peg_2105.

Alternate Carbon and Nitrogen source, Amines and Polyamines Metabolism
- Betaine aldehyde + H2O + Nicotinamide adenine dinucleotide phosphate → Glycine betaine + 2 H+ + Nicotinamide adenine dinucleotide phosphate - reduced in the cytosol. Betaine-aldehyde dehydrogenase (EC 1.2.1.8), encoded by SEED_fig_6666666_304727_peg_1762.
- H2O + Choline sulfate → Choline + H+ + Sulfate in the cytosol. CHOLINE-SULFATASE-RXN (EC 3.1.6.6), encoded by SEED_fig_6666666_304727_peg_3395.

ROS Detoxification
- 2 H+ + Hydrogen peroxide + 2 Ferrocytochrome c-553 → 2 H2O + 2 Ferricytochrome c-553 in the cytosol. CCP (EC 1.11.1.5), encoded by SEED_fig_6666666_304727_peg_3924.

Cellulose Metabolism
- Phosphate + Cellobiose ⇌ D-Glucose 1-phosphate + D-Glucose in the cytosol. Cellobiose phosphorylase (EC 2.4.1.20), no gene assigned.

Methanogenesis
- H2O + 2 Ferredoxin (oxidized) 2[4Fe-4S] + Carbon monoxide → CO2 + 2 H+ + 2 Ferredoxin (reduced) 2[4Fe-4S] in the cytosol. CODH2r, encoded by SEED_fig_6666666_304727_peg_358 and SEED_fig_6666666_304727_peg_360 and SEED_fig_6666666_304727_peg_4207.

Folate biosynthesis
- Dihydroneopterin → Glycolaldehyde + 2 Amino 4 hydroxy 6 hydroxymethyl 7 8 dihydropteridine in the cytosol. Dihydroneopterin aldolase, no gene assigned.
- 4-Aminobenzoate + 2 Amino 4 hydroxy 6 hydroxymethyl 7 8 dihydropteridine → Dihydropteroate + H2O in the cytosol. Dihydropteroate synthase, encoded by SEED_fig_6666666_304727_peg_4777.

Phenylacetyl-CoA pathway
- Coenzyme A + 2 H2O + 1,2-Dihydroxy-1,2-dihydrophenylacetyl-CoA → (3S)-3-Hydroxyadipyl-CoA + Acetyl-CoA + H+ + H2 in the cytosol. 1,2-Dihydroxy-1,2-dihydrophenylacetyl-CoA Hydratase/Isomerase/Ketothiolase complex, encoded by SEED_fig_6666666_304727_peg_3506 and SEED_fig_6666666_304727_peg_3516 and SEED_fig_6666666_304727_peg_3521.

Riboflavin metabolism
- GTP + 3 H2O → Formate + 2 H+ + Diphosphate + 2 5 Diamino 6 hydroxy 4 5 phosphoribosylamino pyrimidine in the cytosol. GTP cyclohydrolase II, encoded by SEED_fig_6666666_304727_peg_2321 or SEED_fig_6666666_304727_peg_3831.
- H+ + H2O + 2 5 Diamino 6 hydroxy 4 5 phosphoribosylamino pyrimidine → 5-Amino-6-(5'-phosphoribosylamino)uracil + Ammonium in the cytosol. Diaminohydroxyphosphoribosylaminopyrimidine deaminase, encoded by SEED_fig_6666666_304727_peg_3864.

Methane metabolism
- Formate + Nicotinamide adenine dinucleotide → CO2 + Nicotinamide adenine dinucleotide - reduced in the cytosol. Formate dehydrogenase (EC 1.2.1.2), encoded by SEED_fig_6666666_304727_peg_2874 or SEED_fig_6666666_304727_peg_3383 or SEED_fig_6666666_304727_peg_3697 or (SEED_fig_6666666_304727_peg_1431 and SEED_fig_6666666_304727_peg_3697) or (SEED_fig_6666666_304727_peg_3383 and SEED_fig_6666666_304727_peg_3697).

Wood Ljungadhl Pathway
- CO2 + H+ + Ferredoxin (reduced form 4:2) → Formate + Ferredoxin (oxidized form 4:2) in the cytosol. Formate Dehydrogenase(Ferredoxin dependent), encoded by SEED_fig_6666666_304727_peg_1656 or SEED_fig_6666666_304727_peg_3383.

Phosphate and sulfur
- O2 + Flavin mononucleotide reduced + Hexanesulfonate → FMN + H+ + H2O + Sulfite + Hexanal in the cytosol. FMN dependent monooxygenase  hexanesulfonate, no gene assigned.
- O2 + Taurine + Flavin mononucleotide reduced → FMN + H+ + H2O + Sulfite + Aminoacetaldehyde in the cytosol. FMN dependent monooxygenase  taurine, no gene assigned.

Iron uptake and metabolism
- 2 Flavodoxin semi oxidized + Nicotinamide adenine dinucleotide phosphate - reduced → 2 Flavodoxin reduced + H+ + Nicotinamide adenine dinucleotide phosphate in the cytosol. Flavodoxin reductase (NADPH), encoded by SEED_fig_6666666_304727_peg_4197 or SEED_fig_6666666_304727_peg_748.

Membrane bioenergetics
- FMN + H+ + Nicotinamide adenine dinucleotide phosphate - reduced → Nicotinamide adenine dinucleotide phosphate + Flavin mononucleotide reduced in the cytosol. FMN reductase  NADPH dependent, no gene assigned.
- 2 H+ [cytosol] + Nitrate [cytosol] + Menaquinol 7 [cytosol] → H2O [cytosol] + Nitrite [cytosol] + 2 H+ [extracellular space] + Menaquinone 7 [cytosol]. Nitrate reductase, encoded by SEED_fig_6666666_304727_peg_1656.

Photosynthesis
- H+ + Nicotinamide adenine dinucleotide phosphate + 2 Reduced ferredoxin ⇌ Nicotinamide adenine dinucleotide phosphate - reduced + 2 Oxidized ferredoxin in the cytosol. Ferredoxin---NADP+ reductase (EC 1.18.1.2), encoded by SEED_fig_6666666_304727_peg_4329.
- H+ + Nicotinamide adenine dinucleotide phosphate - reduced + 0.5 O2 → H2O + Nicotinamide adenine dinucleotide phosphate in the cytosol. Mehler reaction (EC 1.6.3.2), encoded by SEED_fig_6666666_304727_peg_3875.

Galactose metabolism
- Alpha-D-Galactose 1-phosphate + H+ + UTP ⇌ Diphosphate + UDPgalactose in the cytosol. Galactose 1 phosphate uridylyltransferase (EC 2.7.7.64), no gene assigned.

One carbon pool by folate
- 5,6,7,8-Tetrahydrofolate + S Aminomethyldihydrolipoylprotein → 5,10-Methylenetetrahydrofolate + Ammonium + Dihydrolipolprotein in the cytosol. Glycine cleavage complex (EC 2.1.2.10), encoded by SEED_fig_6666666_304727_peg_2293 or SEED_fig_6666666_304727_peg_5 or (SEED_fig_6666666_304727_peg_2293 and SEED_fig_6666666_304727_peg_670).

Calvin cycle/Pentose phosphate pathway
- (R)-S-Lactoylglutathione ⇌ Reduced glutathione + Methylglyoxal in the cytosol. Glyoxalase I; Ni-dependent (EC 4.4.1.5), encoded by SEED_fig_6666666_304727_peg_4595.

Purine metabolism
- Guanosine + H2O → Guanine + D-Ribose in the cytosol. Gnnuc (EC 3.2.2.8), encoded by SEED_fig_6666666_304727_peg_4111.

Glutathione metabolism
- 2 Reduced glutathione + Hydrogen peroxide → Oxidized glutathione + 2 H2O in the cytosol. Glutathione peridoxase (EC 1.11.1.9), encoded by SEED_fig_6666666_304727_peg_4473.
- ATP + 2 H2O + 5-Oxoproline → ADP + L-Glutamate + H+ + Phosphate in the cytosol. 5-Oxoproline amidohydrolase (ATP-hydrolysing) (ir) (EC 3.5.2.9), encoded by SEED_fig_6666666_304727_peg_1124 or SEED_fig_6666666_304727_peg_397.

Hydrogen production
- H2 + Nicotinamide adenine dinucleotide phosphate → H+ + Nicotinamide adenine dinucleotide phosphate - reduced in the cytosol. Bidirectional [NiFe] Hydrogenase (EC 1.12.1.5), encoded by SEED_fig_6666666_304727_peg_3382.

Terpenoid backbone biosynthesis
- Hydroxymethylglutaryl CoA C27H39N7O20P3S → Acetoacetate + Acetyl-CoA in the cytosol. Hydroxymethylglutaryl-CoA lyase (EC 4.1.3.4), encoded by SEED_fig_6666666_304727_peg_1914.

Fatty acid elongation
- Acetyl-CoA + 20 H+ + 7 Malonyl-CoA + 14 Nicotinamide adenine dinucleotide phosphate - reduced → 7 CO2 + 8 Coenzyme A + 6 H2O + Hexadecanoate (n-C16:0) + 14 Nicotinamide adenine dinucleotide phosphate in the cytosol. B-ketoacyl synthetase (palmitate, n-C16:0) (EC 2.3.1.85), encoded by (SEED_fig_6666666_304727_peg_2508 and SEED_fig_6666666_304727_peg_4137) or (SEED_fig_6666666_304727_peg_1464 and SEED_fig_6666666_304727_peg_2029 and SEED_fig_6666666_304727_peg_4042 and SEED_fig_6666666_304727_peg_4047) or (SEED_fig_6666666_304727_peg_2029 and SEED_fig_6666666_304727_peg_3756 and SEED_fig_6666666_304727_peg_3908 and SEED_fig_6666666_304727_peg_4042 and SEED_fig_6666666_304727_peg_4047).

Channel-type facilitator
- Potassium [cytosol] + H+ [extracellular space] → H+ [cytosol] + Potassium [extracellular space]. Potassium transport out via proton antiport, encoded by SEED_fig_6666666_304727_peg_834 or SEED_fig_6666666_304727_peg_835 or SEED_fig_6666666_304727_peg_837 or SEED_fig_6666666_304727_peg_838 or SEED_fig_6666666_304727_peg_839.

Mannan Metabolism
- H2O + Mannobiose (beta-1,4) → 2 D-Mannose in the cytosol. Mannase, no gene assigned.

Inositol phosphate metabolism
- D-Glucose 6-phosphate → 1D-myo-Inositol 1-phosphate in the cytosol. Myo Inositol 1 phosphate synthase (EC 5.5.1.4), encoded by SEED_fig_6666666_304727_peg_3473 or SEED_fig_6666666_304727_peg_847.

1 2 Propanediol Catabolism
- Coenzyme A + Nicotinamide adenine dinucleotide + Propanal ⇌ H+ + Nicotinamide adenine dinucleotide - reduced + Propanoyl-CoA in the cytosol. Methylmalonate-semialdehyde dehydrogenase (propanol) (EC 1.2.1.87), encoded by SEED_fig_6666666_304727_peg_3994.

Inositol Metabolism
- Coenzyme A + Malonate semialdehyde + Nicotinamide adenine dinucleotide → Acetyl-CoA + CO2 + Nicotinamide adenine dinucleotide - reduced in the cytosol. Methylmalonate-semialdehyde dehydrogenase (malonic semialdehyde) (EC 1.2.1.27), encoded by SEED_fig_6666666_304727_peg_3994.

Oxidoreduction of electron transfer metabolites
- 4.5 H+ [cytosol] + Nicotinamide adenine dinucleotide - reduced [cytosol] + Ubiquinone-8 [cytosol] → Nicotinamide adenine dinucleotide [cytosol] + Ubiquinol-8 [cytosol] + 3.5 H+ [extracellular space]. NADH dehydrogenase (ubiquinone-8 & 3.5 protons) (EC 1.6.5.3), encoded by SEED_fig_6666666_304727_peg_839 or (SEED_fig_6666666_304727_peg_1932 and SEED_fig_6666666_304727_peg_1935).
- H+ + Nicotinamide adenine dinucleotide phosphate - reduced + Succinyl-CoA ⇌ Coenzyme A + Nicotinamide adenine dinucleotide phosphate + Succinic semialdehyde in the cytosol. Succinyl-coA reductase (NADPH) (EC 1.2.1.76), encoded by SEED_fig_6666666_304727_peg_1732.

Other
- H+ + Ammonia ⇌ Ammonium in the cytosol. Ammomnium proton dissociation, spontaneous (no gene).

Biomass and maintenance functions
- ATP + H2O → ADP + H+ + Phosphate in the cytosol. Nucleoside-triphosphatase (ATP) (EC 3.6.4.9), encoded by SEED_fig_6666666_304727_peg_2100 or SEED_fig_6666666_304727_peg_2742 or SEED_fig_6666666_304727_peg_4527.
- ATP + H2O → ADP + H+ + Phosphate in the cytosol. ATP maintenance requirement (EC 3.6.1.15, 3.6.1.3, 3.6.1.5), spontaneous (no gene).

ORN transport
- ATP [cytosol] + H2O [cytosol] + Ornithine [extracellular space] → ADP [cytosol] + H+ [cytosol] + Ornithine [cytosol] + Phosphate [cytosol]. Ornithine transport via ABC system (EC 3.6.3.21), encoded by (SEED_fig_6666666_304727_peg_4081 and SEED_fig_6666666_304727_peg_4227) or (SEED_fig_6666666_304727_peg_4627 and SEED_fig_6666666_304727_peg_4630).

Photorespiration/Glyoxylate Degredation
- H+ + Oxalate → CO2 + Formate in the cytosol. Oxalate decarboxylase (EC 4.1.1.2), encoded by SEED_fig_6666666_304727_peg_1043.

Gluconeogenesis
- H+ + Pyruvate + Lipoamide → CO2 + S-Acetyldihydrolipoamide in the cytosol. Pyruvate dehydrogenase (lipoamide) (EC 1.2.4.1), encoded by SEED_fig_6666666_304727_peg_2053 or SEED_fig_6666666_304727_peg_4003.
- Coenzyme A + S-Acetyldihydrolipoamide ⇌ Acetyl-CoA + Dihydrolipoamide in the cytosol. Pyruvate dehydrogenase (dihydrolipoamide) reversible (EC 2.3.1.12), no gene assigned.

Phenylalanine metabolism
- H2 + O2 + Phenylacetyl-CoA → 1,2-Dihydroxy-1,2-dihydrophenylacetyl-CoA in the cytosol. Phenylacetyl-CoA oxygenase/reductase, encoded by (SEED_fig_6666666_304727_peg_30 and SEED_fig_6666666_304727_peg_4139) or (SEED_fig_6666666_304727_peg_3508 and SEED_fig_6666666_304727_peg_3509) or (SEED_fig_6666666_304727_peg_3507 and SEED_fig_6666666_304727_peg_3508 and SEED_fig_6666666_304727_peg_3509) or (SEED_fig_6666666_304727_peg_3507 and SEED_fig_6666666_304727_peg_3508 and SEED_fig_6666666_304727_peg_3509 and SEED_fig_6666666_304727_peg_3510) or (SEED_fig_6666666_304727_peg_3507 and SEED_fig_6666666_304727_peg_3508 and SEED_fig_6666666_304727_peg_3509 and SEED_fig_6666666_304727_peg_3510 and SEED_fig_6666666_304727_peg_3511).

Respiration
- ATP + Diphosphate → ADP + Inorganic triphosphate in the cytosol. Polyphosphate kinase, encoded by SEED_fig_6666666_304727_peg_937.
- ATP + Phosphate → ADP + Diphosphate in the cytosol. Polyphosphate kinase, encoded by SEED_fig_6666666_304727_peg_937.

Vitamin B6 metabolism
- O2 + Pyridoxine → Hydrogen peroxide + Pyridoxal in the cytosol. Pyridoxine oxidase (EC 1.4.3.5), encoded by SEED_fig_6666666_304727_peg_1465.

Pyridoxine Metabolism
- 2 Hydrogen peroxide + Pyridoxamine → 2 H2O + Ammonium + 0.5 O2 + Pyridoxal in the cytosol. Pyridoxal oxidase (EC 1.4.3.5), encoded by SEED_fig_6666666_304727_peg_1465.

Alternate Carbon source
- H2O + Raffinose → D-Fructose + Melibiose in the periplasm. Raffinose hydrolase (EC 3.2.1.26), no gene assigned.

PEP-dependent transporter
- Phosphoenolpyruvate [cytosol] + D-Sorbitol [extracellular space] → Pyruvate [cytosol] + D-Sorbitol 6-phosphate [cytosol]. D-sorbitol transport via PEP:Pyr PTS, encoded by SEED_fig_6666666_304727_peg_2636.

Secondary transporters
- H+ [extracellular space] + D-Sorbitol [extracellular space] → H+ [cytosol] + D-Sorbitol [cytosol]. D sorbitol transport in via proton symport, no gene assigned.

Cofactor Metabolism
- Isochorismate + Succinic semialdehyde → 2-Succinyl-6-hydroxy-2,4-cyclohexadiene-1-carboxylate + Pyruvate in the cytosol. SHCHCS, no gene assigned.

Alanine, aspartate and glutamate metabolism
- Pyruvate + L-Serine ⇌ L-Alanine + Hydroxypyruvate in the cytosol. Serine-pyruvate aminotransferase (EC 2.6.1.51), encoded by SEED_fig_6666666_304727_peg_2634 or SEED_fig_6666666_304727_peg_4783.

SUCC transport
- ATP [cytosol] + H2O [cytosol] + Succinate [extracellular space] → ADP [cytosol] + H+ [cytosol] + Phosphate [cytosol] + Succinate [cytosol]. Succinate transport via ABC system, encoded by SEED_fig_6666666_304727_peg_2024.

Cofactor and Prosthetic Group Metabolism
- Hydrogen peroxide + Reduced thioredoxin → 2 H2O + Oxidized thioredoxin in the cytosol. Hydrogen peroxide reductase (thioredoxin) (EC 1.11.1.16), encoded by (SEED_fig_6666666_304727_peg_2461 and SEED_fig_6666666_304727_peg_4010) or (SEED_fig_6666666_304727_peg_3564 and SEED_fig_6666666_304727_peg_4010).

Pyrimidine metabolism
- DUMP + H+ + 5,10-Methylenetetrahydrofolate + Nicotinamide adenine dinucleotide phosphate - reduced → DTMP + Nicotinamide adenine dinucleotide phosphate + 5,6,7,8-Tetrahydrofolate in the cytosol. Thymidylate synthase (FAD dependent) (EC 2.1.1.148), encoded by SEED_fig_6666666_304727_peg_4598.

Thiamine metabolism
- H2O + Thiamin → 4-Amino-5-hydroxymethyl-2-methylpyrimidine + 4-Methyl-5-(2-hydroxyethyl)-thiazole + H+ in the cytosol. Thiaminase (EC 3.5.99.2), encoded by SEED_fig_6666666_304727_peg_4517.

Tryptophan metabolism
- 2-Oxoglutarate + L-Tryptophan ⇌ L-Glutamate + Indolepyruvate in the cytosol. Tryptophan transaminase (EC 2.6.1.27), encoded by SEED_fig_6666666_304727_peg_1187 or SEED_fig_6666666_304727_peg_1283 or SEED_fig_6666666_304727_peg_1332 or SEED_fig_6666666_304727_peg_1461 or SEED_fig_6666666_304727_peg_3188.

UREA CYCLE
- 2 H+ + H2O + Urea → CO2 + 2 Ammonium in the cytosol. Urease (EC 3.5.1.5), encoded by SEED_fig_6666666_304727_peg_2853 or SEED_fig_6666666_304727_peg_2859 or (SEED_fig_6666666_304727_peg_2853 and SEED_fig_6666666_304727_peg_2859) or (SEED_fig_6666666_304727_peg_2856 and SEED_fig_6666666_304727_peg_2857 and SEED_fig_6666666_304727_peg_2859) or (SEED_fig_6666666_304727_peg_2853 and SEED_fig_6666666_304727_peg_2854 and SEED_fig_6666666_304727_peg_2855 and SEED_fig_6666666_304727_peg_2856 and SEED_fig_6666666_304727_peg_2857 and SEED_fig_6666666_304727_peg_2859 and SEED_fig_6666666_304727_peg_2860).

Transport, ABC system
- ATP [cytosol] + H2O [cytosol] + Urea [periplasm] → ADP [cytosol] + H+ [cytosol] + Phosphate [cytosol] + Urea [cytosol]. Urea transport via ABC system (periplasm), encoded by SEED_fig_6666666_304727_peg_2512 and SEED_fig_6666666_304727_peg_2861 and SEED_fig_6666666_304727_peg_2863 and SEED_fig_6666666_304727_peg_2864 and SEED_fig_6666666_304727_peg_2865.